Nicotinate and nicotinamide metabolism in Lacticaseibacillus casei LC2W
Subsystem of Lactobacillus casei LC2W (Tjmoutinho/Lactobacillus), a genome-scale metabolic model of Lacticaseibacillus casei LC2W. It holds 10 reactions and 9 genes.
The model file names no subsystems; reactions are grouped by the subsystem or pathway that their identifiers have in BiGG, VMH, KEGG or MetaCyc, so a group may be only a fragment of its pathway.

1. N-Ribosylnicotinamide:orthophosphate ribosyltransferase, EC 2.4.2.1
   Phosphate + N-Ribosylnicotinamide ⇌ H+ + Nicotinamide + Ribose 1-phosphate  (cytosol)
   Genes: 999378_._3_._peg_._271

2. Nicotinamide amidohydrolase, EC 3.5.1.19, 3.5.1.4
   H2O + Nicotinamide → NH3 + Niacin  (cytosol)
   Genes: 999378_._3_._peg_._2898

3. Nicotinate D-ribonucleoside:orthophosphate ribosyltransferase, EC 2.4.2.1
   Phosphate + Nicotinate D-ribonucleoside ⇌ H+ + Niacin + Ribose 1-phosphate  (cytosol)
   Genes: 999378_._3_._peg_._271

4. Nicotinate D-ribonucleotide:diphosphate phosphoribosyltransferase, EC 2.4.2.11
   PPi + Nicotinate ribonucleotide ⇌ PRPP + Niacin  (cytosol)
   Genes: 999378_._3_._peg_._1947 or 999378_._3_._peg_._2897

5. Nicotinate-nucleotide:pyrophosphate phosphoribosyltransferase (carboxylating), EC 2.4.2.19
   H+ + PRPP + Quinolinate → CO2 + PPi + Nicotinate ribonucleotide  (cytosol)
   Genes: 999378_._3_._peg_._1247

6. ATP:nicotinamide-nucleotide adenylyltransferase, EC 2.7.7.1, 2.7.7.18
   ATP + Nicotinate ribonucleotide ⇌ PPi + Deamido-NAD  (cytosol)
   Genes: 999378_._3_._peg_._1830 or 999378_._3_._peg_._1830

7. deamido-NAD+:ammonia ligase (AMP-forming), EC 6.3.1.5, 6.3.5.1
   ATP + NH3 + Deamido-NAD → NAD + PPi + AMP + 2 H+  (cytosol)
   Genes: 999378_._3_._peg_._1945

8. ATP:N-ribosylnicotinamide 5'-phosphotransferase, EC 2.7.1.22
   ATP + N-Ribosylnicotinamide ⇌ ADP + H+ + Nicotinamide ribonucleotide  (cytosol)
   Genes: 999378_._3_._peg_._1707

9. ATP:nicotinamide-nucleotide adenylyltransferase, EC 2.7.7.1, 2.7.7.18
   ATP + Nicotinamide ribonucleotide ⇌ NAD + PPi  (cytosol)
   Genes: 999378_._3_._peg_._1830

10. ATP:NAD+ 2'-phosphotransferase, EC 2.7.1.23
   ATP + NAD ⇌ NADP + ADP + H+  (cytosol)
   Genes: 999378_._3_._peg_._980